One subsystem of all_models_refined (auz107/DS_Lab), a genome-scale metabolic model of Escherichia coli: 13 reactions and 16 genes.

1. _4-(2-Aminoethyl)-1,2-benzenediol:oxygen oxidoreductase(deaminating)(flavin-containing), EC 1.4.3.21, 1.4.3.4, 1.4.9.2
   Dopamine + H2O + O2 -> 3,4-Dihydroxyphenylacetaldehyde + Hydrogen peroxide + Ammonium  (periplasm)
   Genes: tynA [b1386]

2. allantoinase, EC 3.5.2.5
   Allantoin + H2O -> Allantoate + H+  (cytosol)
   Genes: allB [b0512]

3. Cyanate aminohydrolase, EC 4.2.1.104
   Cyanate + 3 H+ + Bicarbonate -> 2 CO2 + Ammonium  (cytosol)
   Genes: cynS [b0340]

4. NADH:flavorubredoxin oxidoreductase, EC 1.7.1.14
   H+ + NADH + 2 Nitric oxide -> H2O + Nitrous oxide + NAD+  (cytosol)
   Genes: (norW [b2711]) and (norV [b2710])

5. Nitrate reductase (Ubiquinol-8)
   Nitrate [periplasm] + Ubiquinol-8 [cytosol] -> H2O [periplasm] + Nitrite [periplasm] + Ubiquinone-8 [cytosol]
   Genes: (napB [b2203] and napA [b2206]) and (napC [b2202]) and (napG [b2205]) and (napH [b2204])

6. nitrite Reductase (Ubiquinole-8, periplasm)
   2 H+ [periplasm] + Nitrite [periplasm] + 3 Ubiquinol-8 [cytosol] -> 2 H2O [periplasm] + Ammonium [periplasm] + 3 Ubiquinone-8 [cytosol]
   Genes: nrfA [b4070] and nrfD [b4073] and nrfB [b4071] and nrfC [b4072]

7. nitrite Reductase (Menaquinole-8, periplasm)
   2 H+ [periplasm] + 3 Menaquinol 8 [cytosol] + Nitrite [periplasm] -> 2 H2O [periplasm] + 3 Menaquinone 8 [cytosol] + Ammonium [periplasm]
   Genes: nrfA [b4070] and nrfD [b4073] and nrfB [b4071] and nrfC [b4072]

8. Nitrate reductase (Menaquinol-8) (periplasm), EC 1.7.99.4
   Menaquinol 8 [cytosol] + Nitrate [periplasm] -> H2O [periplasm] + Menaquinone 8 [cytosol] + Nitrite [periplasm]
   Genes: (napC [b2202]) and (napB [b2203] and napA [b2206])

9. nitric oxide dioxygenase, EC 1.14.12.17
   NADH + 2 Nitric oxide + 2 O2 -> H+ + NAD+ + 2 Nitrate  (cytosol)
   Genes: hmp [b2552]

10. nitric oxide dioxygenase, EC 1.14.12.17
   NADPH + 2 Nitric oxide + 2 O2 -> H+ + NADP+ + 2 Nitrate  (cytosol)
   Genes: hmp [b2552]

11. Phenethylamine oxidase, EC 1.4.3.21, 1.4.3.22, 1.4.3.4
   H2O + O2 + Phenethylamine -> Hydrogen peroxide + Ammonium + Phenylacetaldehyde  (periplasm)
   Genes: tynA [b1386]

12. Tyramine:oxygen oxidoreductase(deaminating)(flavin-containing) (periplasm), EC 1.4.3.21, 1.4.3.22, 1.4.3.4
   H2O + O2 + Tyramine -> 4-Hydroxyphenylacetaldehyde + Hydrogen peroxide + Ammonium  (periplasm)
   Genes: tynA [b1386]

13. Ureidoglycolate hydrolase, EC 3.5.1.116, 3.5.3.19
   H2O + 2 H+ + (-)-Ureidoglycolate -> CO2 + Glyoxylate + 2 Ammonium  (cytosol)
   Genes: allA [b0505]

Subsystem: Nitrogen Metabolism